De Novo Triacylglycerol Biosynthesis TG(16:1(9Z)/18:1(11Z)/22:5(4Z,7Z,10Z,13Z,16Z)) (SMP0021345, PW022220)

Organism: Homo sapiens
Category: Metabolite Pathway / Metabolic

Reactions:
1. NADH + Dihydroxyacetone phosphate + Hydrogen Ion => NAD + Glycerol 3-phosphate; enzyme: Glycerol-3-phosphate dehydrogenase [NAD(+)], cytoplasmic (GPD1)
2. Palmitoleyl-CoA + Glycerol 3-phosphate => Coenzyme A + LPA(16:1(9Z)/0:0); enzyme: Glycerol-3-phosphate acyltransferase 1, mitochondrial (GPAM)
3. LPA(16:1(9Z)/0:0) + cis-Vaccenoyl-CoA => Coenzyme A + PA(16:1(9Z)/18:1(11Z)); enzyme: 1-acyl-sn-glycerol-3-phosphate acyltransferase alpha (AGPAT1)
4. PA(16:1(9Z)/18:1(11Z)) + Water => DG(16:1(9Z)/18:1(11Z)/0:0) + Phosphate; enzyme: Phosphatidate phosphatase LPIN1 (LPIN1)
5. Osbondoyl-CoA + DG(16:1(9Z)/18:1(11Z)/0:0) => Coenzyme A + TG(16:1(9Z)/18:1(11Z)/22:5(4Z,7Z,10Z,13Z,16Z)); enzyme: Diacylglycerol O-acyltransferase 1 (DGAT1)

Linked pathways:
Glycolysis via Dihydroxyacetone phosphate

Proteins:
Glycerol-3-phosphate acyltransferase 1, mitochondrial (GPAM, Q9HCL2); Glycerol-3-phosphate dehydrogenase [NAD(+)], cytoplasmic (GPD1, P21695); 1-acyl-sn-glycerol-3-phosphate acyltransferase alpha (AGPAT1, Q99943); Diacylglycerol O-acyltransferase 1 (DGAT1, O75907); Phosphatidate phosphatase LPIN1 (LPIN1, Q14693)

Metabolites:
Coenzyme A; DG(16:1(9Z)/18:1(11Z)/0:0); Dihydroxyacetone phosphate; Glycerol 3-phosphate; Hydrogen Ion; LPA(16:1(9Z)/0:0); NAD; NADH; Osbondoyl-CoA; PA(16:1(9Z)/18:1(11Z)); Palmitoleyl-CoA; Phosphate; TG(16:1(9Z)/18:1(11Z)/22:5(4Z,7Z,10Z,13Z,16Z)); Water; cis-Vaccenoyl-CoA

Summary:
A triglyceride (TG, triacylglycerol, TAG, or triacylglyceride) is an ester derived from glycerol and three fatty acids. Triglycerides are the main constituents of body fat in humans and other animals, as well as vegetable fat. They are also present in the blood to enable the bidirectional transference of adipose fat and blood glucose from the liver, and are a major component of human skin oils. (Wikipedia) De novo biosynthesis of triglycerides is also known as the phosphatidic acid pathway, and it is mainly associated with the liver and adipose tissue. All membrane-localized enzymes are coloured dark green in the image. First, dihydroxyacetone phosphate (or glycerone phosphate) from glycolysis is used by the cytosolic enzyme glycerol-3-phosphate dehydrogenase [NAD(+)] to synthesize sn-glycerol 3-phosphate. Second, the mitochondrial outer membrane enzyme glycerol-3-phosphate acyltransferase esterifies an acyl-group to the sn-1 position of sn-glycerol 3-phosphate to form 1-acyl-sn-glycerol 3-phosphate (lysophosphatidic acid or LPA). The next three steps are localized to the endoplasmic reticulum membrane. The enzyme 1-acyl-sn-glycerol-3-phosphate acyltransferase converts LPA into phosphatidic acid (1,2-diacyl-sn-glycerol 3-phosphate) by esterifying an acyl-group to the sn-2 position of the glycerol backbone. Next, magnesium-dependent phosphatidate phosphatase catalyzes the conversion of phosphatidic acid into diacylglycerol. Last, the enzyme diacylglycerol O-acyltransferase synthesizes triacylglycerol from diacylglycerol and a fatty acyl-CoA.

References:
PMID 18238778, PMID 21873652, PMID 16214399, PMID 8944226, PMID 24549054, PMID 7772607, PMID 14702039, PMID 17974005